lactate fermentation to acetate, CO2 and hydrogen (Desulfovibrionales) in an organism or community that the file does not name
Subsystem of BV (cumbof/muODE), a genome-scale metabolic model of an organism or community that the file does not name. It holds 5 reactions and 5 genes.

- 2 Cytochrome c3+ + L-Lactate => Pyruvate + 2 H+ + 2 Cytochrome c2+ in the cytosol. (S)-Lactate:ferricytochrome-c 2-oxidoreductase (EC 1.1.2.3), encoded by CP000139_1_2909 or CP000139_1_2910.
- CO2 + H+ + Acetyl-CoA + 2 Reducedferredoxin <=> Pyruvate + CoA + 2 Oxidizedferredoxin in the cytosol. pyruvate ferredoxin oxidoreductase (EC 1.2.7.1), no gene assigned.
- Phosphate + Acetyl-CoA <=> CoA + Acetylphosphate in the cytosol. acetyl-CoA:phosphate acetyltransferase (EC 2.3.1.8), encoded by CP000139_1_537. KEGG R00230; MetaNetX MNXR103319.
- ATP + Acetate <=> ADP + Acetylphosphate in the cytosol. ATP:acetate phosphotransferase (EC 2.7.2.1), encoded by CP000139_1_2796 or CP000139_1_538. KEGG R00315; MetaNetX MNXR95269.
- ATP + Propionate <=> ADP + Propionyl phosphate in the cytosol. ATP:propanoate phosphotransferase (EC 2.7.2.15, 2.7.2.1), encoded by CP000139_1_2796 or CP000139_1_538. KEGG R01353; MetaNetX MNXR106946.